One subsystem of SRR9206304.asm1 (Gibbons-Lab/2021_microbiome_course_data), a genome-scale metabolic model of an organism or community that the file does not name: 3 reactions and 5 genes.
The model file names no subsystems; reactions are grouped by the subsystem or pathway that their identifiers have in BiGG, VMH, KEGG or MetaCyc, so a group may be only a fragment of its pathway.

reaction | equation | compartment | EC | gene rule | PMID
Acid phosphatase (FMN) | FMN C17H19N4O9P + H2O -> Phosphate + Riboflavin C17H20N4O6 | cytosol | 3.1.3.102, 3.1.3.2 | k141_174_8 or k141_197_11 or k141_93_6 | -
GTP cyclohydrolase II | GTP + 3 H2O -> 2 5 Diamino 6 hydroxy 4 5 phosphoribosylamino pyrimidine + Formate + 2 H+ + Diphosphate | cytosol | - | k141_218_14 | -
Diaminohydroxyphosphoribosylaminopyrimidine deaminase | 2 5 Diamino 6 hydroxy 4 5 phosphoribosylamino pyrimidine + H2O + H+ -> 5-Amino-6-(5'-phosphoribosylamino)uracil + Ammonium | cytosol | - | k141_148_14 | -

Genes: k141_174_8, k141_197_11, k141_93_6, k141_148_14, k141_218_14

Subsystem: Riboflavin metabolism